Path2Models BMID000000141899: Nitrogen metabolism
Organism: Clostridium sp. (strain SY8519)
11 reactions and 23 genes.
The model assigns no subsystems; reactions are grouped by the KEGG pathway of their KEGG reaction, so a group may be only a fragment of its pathway. Arrows are two-way because the pipeline did not curate directions.

reaction | equation | compartment | EC | gene rule | PMID
L-Glutamate:ammonia ligase (ADP-forming) | H(+) + L-glutamine zwitterion + ADP + phosphate <-> NH4(+) + ATP + L-glutamate | intracellular | 6.3.1.2 | CXIVA_03770 or CXIVA_03800 or CXIVA_13240 | -
L-Glutamate:NADP+ oxidoreductase (transaminating) | H(+) + 2-oxoglutarate + L-glutamine zwitterion + NADPH <-> NADP(+) + 2 L-glutamate | intracellular | 1.4.1.13 | CXIVA_03750 or CXIVA_19370 or CXIVA_08910 or CXIVA_11600 or CXIVA_19770 or CXIVA_03780 or MetaCyc_GHDR_397_MONOMER or MetaCyc_GHDR_421_MONOMER or MetaCyc_GHDR_506_MONOMER or MetaCyc_GHDR_710_MONOMER or MetaCyc_GHDR_724_MONOMER or MetaCyc_GHDR_1534_MONOMER or MetaCyc_GHDR_2100_MONOMER | -
L-glutamate:NAD+ oxidoreductase (transaminating) | H(+) + NADH(2-) + 2-oxoglutarate + L-glutamine zwitterion <-> NAD(+) + 2 L-glutamate | intracellular | 1.4.1.14 | CXIVA_03750 or CXIVA_19370 or CXIVA_08910 or CXIVA_11600 or CXIVA_19770 or CXIVA_03780 | -
L-Glutamate:NADP+ oxidoreductase (deaminating) | H2O + NADP(+) + L-glutamate <-> H(+) + NH4(+) + 2-oxoglutarate + NADPH | intracellular | 1.4.1.13, 1.4.1.2, 1.4.1.3, 1.4.1.4 | CXIVA_11600 or CXIVA_03750 or CXIVA_08910 or CXIVA_19370 or CXIVA_19770 or MetaCyc_GHDR_397_MONOMER or MetaCyc_GHDR_421_MONOMER or MetaCyc_GHDR_506_MONOMER or MetaCyc_GHDR_710_MONOMER or MetaCyc_GHDR_724_MONOMER or MetaCyc_GHDR_1534_MONOMER or MetaCyc_GHDR_2100_MONOMER | -
L-glutamate:NAD+ oxidoreductase (deaminating) | H2O + NAD(+) + L-glutamate <-> H(+) + NADH(2-) + NH4(+) + 2-oxoglutarate | intracellular | 1.4.1.2, 1.4.1.3, 1.4.1.4 | CXIVA_11600 or CXIVA_03750 or CXIVA_08910 or CXIVA_19370 or CXIVA_19770 | -
Formamide amidohydrolase | formamide + H2O <-> NH4(+) + formate | intracellular | 3.5.1.49 | CXIVA_01340 | -
reduced ferredoxin:dinitrogen oxidoreductase (ATP-hydrolysing) | 8 H(+) + 8 reduced ferredoxin + 16 H2O + 16 ATP + dinitrogen <-> 2 NH4(+) + 8 oxidized ferredoxin + 16 ADP + 16 phosphate + H2 | intracellular | 1.18.6.1 | CXIVA_15530 | -
Reduced flavodoxin:dinitrogen oxidoreductase (ATP-hydrolysing) | H2O + ATP + 6 a reduced flavodoxin + dinitrogen <-> 2 NH4(+) + 6 an oxidized flavodoxin + ADP + phosphate | intracellular | 1.19.6.1 | CXIVA_15530 | -
Carbon-dioxide:ammonia ligase (ADP-forming,carbamate-phosphorylating) | 3 H(+) + carbamoyl phosphate(2-) + 2 ADP + phosphate <-> CO(2) + NH4(+) + H2O + 2 ATP | intracellular | 6.3.4.16 | CXIVA_03930 or CXIVA_13370 or MetaCyc_GHDR_1722_MONOMER | -
carbonate hydro-lyase (carbon-dioxide-forming) | H(+) + bicarbonate <-> CO(2) + H2O | intracellular | 1.6.5.4, 4.2.1.1 | CXIVA_03490 or MetaCyc_GHDR_2000_MONOMER | -
ATP:carbamate phosphotransferase | ATP + carbamate <-> carbamoyl phosphate(2-) + ADP | intracellular | 2.7.2.2, 6.3.4.16 | CXIVA_03930 or CXIVA_13370 | -

Genes: CXIVA_03750, CXIVA_19370, CXIVA_08910, CXIVA_11600, CXIVA_19770, CXIVA_03780, MetaCyc_GHDR_397_MONOMER, MetaCyc_GHDR_421_MONOMER, MetaCyc_GHDR_506_MONOMER, MetaCyc_GHDR_710_MONOMER, MetaCyc_GHDR_724_MONOMER, MetaCyc_GHDR_1534_MONOMER, MetaCyc_GHDR_2100_MONOMER, CXIVA_03770, CXIVA_03800, CXIVA_13240, CXIVA_01340, CXIVA_15530, CXIVA_03490, MetaCyc_GHDR_2000_MONOMER, CXIVA_03930, CXIVA_13370, MetaCyc_GHDR_1722_MONOMER